One subsystem of AGORA2 Lachnoclostridium nov ERR1022273, a genome-scale metabolic model of Lachnoclostridium nov ERR1022273, version 2.01: 5 reactions and 9 genes.
Reactions are grouped by the subsystem they have in other AGORA2 strains.

reaction | equation | compartment | EC | gene rule | PMID
glutamate racemase | D-Glutamate <=> L-glutamate | cytoplasm | 5.1.1.3 | ERR1022273.contigs.RAST.CDS.1611 | -
Glutamine Synthetase | ATP + L-glutamate + Ammonium => ADP + L-glutamine + proton + hydrogenphosphate | cytoplasm | 6.3.1.2 | ERR1022273.contigs.RAST.CDS.1360 or ERR1022273.contigs.RAST.CDS.1361 or ERR1022273.contigs.RAST.CDS.403 | -
glutaminase | L-glutamine + Water => L-glutamate + Ammonium | cytoplasm | 1.4.1.13, 1.4.7.1, 3.5.1.2, 3.5.1.38, 4.3.3.6, 6.3.4.2, 6.3.5.2, 6.3.5.4, 6.3.5.5 | ERR1022273.contigs.RAST.CDS.852 | -
glutamate dehydrogenase (NADP) | L-glutamate + Water + Nicotinamide adenine dinucleotide phosphate <=> 2-Oxoglutarate + proton + Nicotinamide adenine dinucleotide phosphate - reduced + Ammonium | cytoplasm | 1.4.1.4 | ERR1022273.contigs.RAST.CDS.380 | -
L-Glutamate:NADP+ oxidoreductase (transaminating) | 2 L-glutamate + Nicotinamide adenine dinucleotide phosphate <=> 2-Oxoglutarate + L-glutamine + proton + Nicotinamide adenine dinucleotide phosphate - reduced | cytoplasm | 1.4.1.13 | (ERR1022273.contigs.RAST.CDS.2359 or ERR1022273.contigs.RAST.CDS.2380) and ERR1022273.contigs.RAST.CDS.2379 | -

Subsystem: Glutamate metabolism